One subsystem of AGORA2 Streptococcus pneumoniae GA40028, a genome-scale metabolic model of Streptococcus pneumoniae GA40028, version 2.01: 123 reactions and 15 genes.

reaction | equation | compartment | EC | gene rule | PMID
14-methyl-hexa-decanoyl-ACP[acyl-carrier-protein] transferase | 14-methyl-hexa-decanoyl-ACP + CoA <-> acyl carrier protein + fa12coa,Anteiso-C17:0 CoA Anteisoheptadecanoyl-CoA | cytosol | 2.3.1.180 | CN80_RS05380 | -
2-methylbutanoyl-CoA[acyl-carrier-protein] transferase | 2-methylbutanoyl-CoA(4-) + acyl carrier protein <-> 2-methylbutanoyl-ACP,2-methylbutyryl-ACP + CoA | cytosol | 2.3.1.180 | CN80_RS05380 | -
12-methyl-tetra-decanoyl-ACP[acyl-carrier-protein] transferase | 12-methyl-tetra-decanoyl-ACP + CoA <-> acyl carrier protein + fa4coa,Anteiso-C15:0 CoA Anteisopentadecanoyl-CoA | cytosol | 2.3.1.180 | CN80_RS05380 | -
2-methylpropionyl-CoA[acyl-carrier-protein] transferase | acyl carrier protein + isobutyryl-CoA(4-) <-> 2-methylpropionyl-ACP,isobutyryl-ACP + CoA | cytosol | 2.3.1.180 | CN80_RS05380 | -
14-methyl-pentadecanoyl-ACP[acyl-carrier-protein] transferase | 14-methyl-pentadecanoyl-ACP + CoA <-> acyl carrier protein + fa6coa,Iso-C16:0 CoA Isohexadecanoyl-CoA | cytosol | 2.3.1.180 | CN80_RS05380 | -
15-methyl-hexa-decanoyl-ACP[acyl-carrier-protein] transferase | 15-methyl-hexa-decanoyl-ACP + CoA <-> acyl carrier protein + fa11coa, Iso-C17:0 CoA Isoheptadecanoyl-CoA | cytosol | 2.3.1.180 | CN80_RS05380 | -
13-methyl-tetra-decanoyl-ACP[acyl-carrier-protein] transferase | 13-methyl-tetra-decanoyl-ACP + CoA <-> acyl carrier protein + fa3coa,Iso-C15:0 CoA Isopentadecanoyl-CoA | cytosol | 2.3.1.180 | CN80_RS05380 | -
12-methyl-tridecanoyl-ACP[acyl-carrier-protein] transferase | 12-methyl-tridecanoyl-ACP + CoA <-> acyl carrier protein + fa1coa,Iso-C14:0 CoA Isotetradecanoyl-CoA | cytosol | 2.3.1.180 | CN80_RS05380 | -
3-methylbutanoyl-CoA[acyl-carrier-protein] transferase | acyl carrier protein + Isovaleryl-CoA <-> 3-methylbutanoyl-ACP,isovaleryl-ACP + CoA | cytosol | 2.3.1.180 | CN80_RS05380 | -
hexadecanoyl-ACP[acyl-carrier-protein] transferase | CoA + Palmitoyl-ACP (n-C16:0ACP) <-> acyl carrier protein + Palmitoyl-CoA (n-C16:0CoA) | cytosol | 2.3.1.180 | CN80_RS05380 | -
stearyl-ACP[acyl-carrier-protein] transferase | CoA + Octadecanoyl-ACP (n-C18:0ACP) <-> acyl carrier protein + Stearoyl-CoA (n-C18:0CoA) | cytosol | 2.3.1.180 | CN80_RS05380 | -
tetradecanoyl-ACP[acyl-carrier-protein] transferase | CoA + Myristoyl-ACP (n-C14:0ACP) <-> acyl carrier protein + Tetradecanoyl-CoA (n-C14:0CoA) | cytosol | 2.3.1.180 | CN80_RS05380 | -
myristoyl-1-acylglycerol-3-phosphate O-acyltransferase | 1-tetradecanoyl-sn-glycerol 3-phosphate + Tetradecanoyl-CoA (n-C14:0CoA) -> CoA + 1,2-ditetradecanoyl-sn-glycerol 3-phosphate | cytosol | 2.3.1.51 | CN80_RS10465 | -
CDP-diacylglycerol synthetase (n-C14:0) | CTP + H+ + 1,2-ditetradecanoyl-sn-glycerol 3-phosphate -> CDP-1,2-ditetradecanoylglycerol + Diphosphate | cytosol | 2.7.7.41 | CN80_RS04810 | -
Phosphatidylglycerol synthase (n-C14:0) | CDP-1,2-ditetradecanoylglycerol + Glycerol 3-phosphate -> CMP + H+ + Phosphatidylglycerophosphate (ditetradecanoyl, n-C14:0) | cytosol | 2.7.8.5 | CN80_RS13680 | -
phosphatidylglycerol phosphate phosphatase (n-C14:0) | H2O + Phosphatidylglycerophosphate (ditetradecanoyl, n-C14:0) -> Phosphatidylglycerol (ditetradecanoyl, n-C14:0) + phosphate | cytosol | 3.1.3.27 | CN80_RS12055 | -
myristoyl-cardiolipin synthase | 2 Phosphatidylglycerol (ditetradecanoyl, n-C14:0) <-> cardiolipin (tetratetradecanoyl, n-C14:0) + Glycerol | cytosol | 2.7.8.- | CN80_RS04480 | -
palmitoyl-cardiolipin synthase | 2 Phosphatidylglycerol (dihexadecanoyl, n-C16:0) <-> cardiolipin (tetrahexadecanoyl, n-C16:0) + Glycerol | cytosol | 2.7.8.- | CN80_RS04480 | -
stearoyl-cardiolipin synthase | 2 Phosphatidylglycerol (dioctadecanoyl, n-C18:0) <-> cardiolipin (tetraoctadecanoyl, n-C18:0) + Glycerol | cytosol | 2.7.8.- | CN80_RS04480 | -
anteisopentadecanoyl-cardiolipin synthase | 2 Phosphatidylglycerol (12-methyl-tetradecanoyl, anteiso-C15) <-> cardiolipin (12-methyl-tetradecanoyl, anteiso-C15) + Glycerol | cytosol | 2.7.8.- | CN80_RS04480 | -
anteisoheptadecanoyl-cardiolipin synthase | 2 Phosphatidylglycerol (14-methyl-hexadecanoyl, anteiso-C17) <-> cardiolipin (14-methyl-hexadecanoyl, anteiso-C17) + Glycerol | cytosol | 2.7.8.- | CN80_RS04480 | -
isotetradecanoyl-cardiolipin synthase | 2 Phosphatidylglycerol (12-methyltridecanoyl, iso-C14) <-> cardiolipin (12-methyl-tridecanoyl, iso-C14) + Glycerol | cytosol | 2.7.8.- | CN80_RS04480 | -
isopentadecanoyl-cardiolipin synthase | 2 Phosphatidylglycerol (13-methyltetradecanoyl, iso-C15) <-> cardiolipin (13-methyl-tetradecanoyl, iso-C15) + Glycerol | cytosol | 2.7.8.- | CN80_RS04480 | -
isohexadecanoyl-cardiolipin synthase | 2 Phosphatidylglycerol (14-methylpentadecanoyl, iso-C16) <-> cardiolipin (14-methyl-pentadecanoyl, iso-C16) + Glycerol | cytosol | 2.7.8.- | CN80_RS04480 | -
isoheptadecanoyl-cardiolipin synthase | 2 Phosphatidylglycerol (15-methyl-hexadecanoyl, iso-C17) <-> cardiolipin (15-methyl-hexadecanoyl, iso-C17) + Glycerol | cytosol | 2.7.8.- | CN80_RS04480 | -
Glycerol dehydrogenase | Glycerol + NAD+ -> glycerone + H+ + NADH | cytosol | 1.1.1.6 | CN80_RS04770 | -
Glycerol Kinase | ATP + Glycerol -> ADP + Glycerol 3-phosphate + H+ | cytosol | 2.7.1.30 | CN80_RS13490 | -
glycerol-3-phosphate acyltransferase (C12:0) | Dodecanoyl-ACP (n-C12:0ACP) + Glycerol 3-phosphate -> 1-acyl-sn-glycerol 3-phosphate(2-) + acyl carrier protein | cytosol | 2.3.1.15 | CN80_RS09610 and CN80_RS03760 | -
1-tetradecanoyl-sn-glycerol 3-phosphate O-acyltransferase (n-C12:0) | 1-acyl-sn-glycerol 3-phosphate(2-) + Dodecanoyl-ACP (n-C12:0ACP) -> acyl carrier protein + 1,2-didodecanoyl-sn-glycerol 3-phosphate | cytosol | 2.3.1.51 | CN80_RS10465 | -
CDP-diacylglycerol synthetase (n-C12:0) | CTP + H+ + 1,2-didodecanoyl-sn-glycerol 3-phosphate -> CDP-1,2-didodecanoylglycerol + Diphosphate | cytosol | 2.7.7.41 | CN80_RS04810 | -
Phosphatidylglycerol synthase (n-C12:0) | CDP-1,2-didodecanoylglycerol + Glycerol 3-phosphate -> CMP + H+ + Phosphatidylglycerophosphate (didodecanoyl, n-C12:0) | cytosol | 2.7.8.5 | CN80_RS13680 | -
phosphatidylglycerol phosphate phosphatase (n-C14:0) | H2O + Phosphatidylglycerophosphate (didodecanoyl, n-C12:0) -> Phosphatidylglycerol (didodecanoyl, n-C12:0) + phosphate | cytosol | 3.1.3.27 | CN80_RS12055 | -
glycerol-3-phosphate acyltransferase (C14:0) | Glycerol 3-phosphate + Myristoyl-ACP (n-C14:0ACP) -> 1-tetradecanoyl-sn-glycerol 3-phosphate + acyl carrier protein | cytosol | 2.3.1.15 | CN80_RS03760 and CN80_RS09610 | -
1-tetradecanoyl-sn-glycerol 3-phosphate O-acyltransferase (n-C14:0) | 1-tetradecanoyl-sn-glycerol 3-phosphate + Myristoyl-ACP (n-C14:0ACP) -> acyl carrier protein + 1,2-ditetradecanoyl-sn-glycerol 3-phosphate | cytosol | 2.3.1.51 | CN80_RS10465 | -
glycerol-3-phosphate acyltransferase (C14:1) | Glycerol 3-phosphate + cis-tetradec-7-enoyl-[acyl-carrier protein] (n-C14:1) -> 1-tetradec-7-enoyl-sn-glycerol 3-phosphate + acyl carrier protein | cytosol | 2.3.1.15 | CN80_RS09610 and CN80_RS03760 | -
1-tetradec-7-enoyl-sn-glycerol 3-phosphate O-acyltransferase (n-C14:1) | 1-tetradec-7-enoyl-sn-glycerol 3-phosphate + cis-tetradec-7-enoyl-[acyl-carrier protein] (n-C14:1) -> acyl carrier protein + 1,2-ditetradec-7-enoyl-sn-glycerol 3-phosphate | cytosol | 2.3.1.51 | CN80_RS10465 | -
CDP-diacylglycerol synthetase (n-C14:1) | CTP + H+ + 1,2-ditetradec-7-enoyl-sn-glycerol 3-phosphate -> CDP-1,2-ditetradec-7-enoylglycerol + Diphosphate | cytosol | 2.7.7.41 | CN80_RS04810 | -
Phosphatidylglycerol synthase (n-C14:1) | CDP-1,2-ditetradec-7-enoylglycerol + Glycerol 3-phosphate -> CMP + H+ + Phosphatidylglycerophosphate (ditetradec-7-enoyl, n-C14:1) | cytosol | 2.7.8.5 | CN80_RS13680 | -
phosphatidylglycerol phosphate phosphatase (n-C14:1) | H2O + Phosphatidylglycerophosphate (ditetradec-7-enoyl, n-C14:1) -> Phosphatidylglycerol (ditetradec-7-enoyl, n-C14:1) + phosphate | cytosol | 3.1.3.27 | CN80_RS12055 | -
glycerol-3-phosphate acyltransferase (C16:0) | Glycerol 3-phosphate + Palmitoyl-ACP (n-C16:0ACP) -> 1-hexadecanoyl-sn-glycerol 3-phosphate + acyl carrier protein | cytosol | 2.3.1.15 | CN80_RS09610 and CN80_RS03760 | -
palmitoyl-1-acylglycerol-3-phosphate O-acyltransferase | 1-hexadecanoyl-sn-glycerol 3-phosphate + Palmitoyl-CoA (n-C16:0CoA) -> CoA + 1,2-dihexadecanoyl-sn-glycerol 3-phosphate | cytosol | 2.3.1.51 | CN80_RS10465 | -
CDP-diacylglycerol synthetase (n-C16:0) | CTP + H+ + 1,2-dihexadecanoyl-sn-glycerol 3-phosphate -> CDP-1,2-dihexadecanoylglycerol + Diphosphate | cytosol | 2.7.7.41 | CN80_RS04810 | -
Phosphatidylglycerol synthase (n-C16:0) | CDP-1,2-dihexadecanoylglycerol + Glycerol 3-phosphate -> CMP + H+ + Phosphatidylglycerophosphate (dihexadecanoyl, n-C16:0) | cytosol | 2.7.8.5 | CN80_RS13680 | -
phosphatidylglycerol phosphate phosphatase (n-C16:0) | H2O + Phosphatidylglycerophosphate (dihexadecanoyl, n-C16:0) -> Phosphatidylglycerol (dihexadecanoyl, n-C16:0) + phosphate | cytosol | 3.1.3.27 | CN80_RS12055 | -
1-hexadecanoyl-sn-glycerol 3-phosphate O-acyltransferase (n-C16:0) | 1-hexadecanoyl-sn-glycerol 3-phosphate + Palmitoyl-ACP (n-C16:0ACP) -> acyl carrier protein + 1,2-dihexadecanoyl-sn-glycerol 3-phosphate | cytosol | 2.3.1.51 | CN80_RS10465 | -
glycerol-3-phosphate acyltransferase (C16:1) | Glycerol 3-phosphate + cis-hexadec-9-enoyl-[acyl-carrier protein] (n-C16:1) -> 1-hexadec-9-enoyl-sn-glycerol 3-phosphate + acyl carrier protein | cytosol | 2.3.1.15 | CN80_RS09610 and CN80_RS03760 | -
1-hexadec-7-enoyl-sn-glycerol 3-phosphate O-acyltransferase (n-C16:1) | 1-hexadec-9-enoyl-sn-glycerol 3-phosphate + cis-hexadec-9-enoyl-[acyl-carrier protein] (n-C16:1) -> acyl carrier protein + 1,2-dihexadec-9-enoyl-sn-glycerol 3-phosphate | cytosol | 2.3.1.51 | CN80_RS10465 | -
CDP-diacylglycerol synthetase (n-C16:1) | CTP + H+ + 1,2-dihexadec-9-enoyl-sn-glycerol 3-phosphate -> CDP-1,2-dihexadec-9-enoylglycerol + Diphosphate | cytosol | 2.7.7.41 | CN80_RS04810 | -
Phosphatidylglycerol synthase (n-C16:1) | CDP-1,2-dihexadec-9-enoylglycerol + Glycerol 3-phosphate -> CMP + H+ + Phosphatidylglycerophosphate (dihexadec-9-enoyl, n-C16:1) | cytosol | 2.7.8.5 | CN80_RS13680 | -
phosphatidylglycerol phosphate phosphatase (n-C16:1) | H2O + Phosphatidylglycerophosphate (dihexadec-9-enoyl, n-C16:1) -> Phosphatidylglycerol (dihexadec-9-enoyl, n-C16:1) + phosphate | cytosol | 3.1.3.27 | CN80_RS12055 | -
glycerol-3-phosphate acyltransferase (C18:0) | Glycerol 3-phosphate + Octadecanoyl-ACP (n-C18:0ACP) -> 1-octadecanoyl-sn-glycerol 3-phosphate + acyl carrier protein | cytosol | 2.3.1.15 | CN80_RS03760 and CN80_RS09610 | -
stearoyl-1-acylglycerol-3-phosphate O-acyltransferase | 1-octadecanoyl-sn-glycerol 3-phosphate + Stearoyl-CoA (n-C18:0CoA) -> CoA + 1,2-dioctadecanoyl-sn-glycerol 3-phosphate | cytosol | 2.3.1.51 | CN80_RS10465 | -
CDP-diacylglycerol synthetase (n-C18:0) | CTP + H+ + 1,2-dioctadecanoyl-sn-glycerol 3-phosphate -> CDP-1,2-dioctadecanoylglycerol + Diphosphate | cytosol | 2.7.7.41 | CN80_RS04810 | -
Phosphatidylglycerol synthase (n-C18:0) | CDP-1,2-dioctadecanoylglycerol + Glycerol 3-phosphate -> CMP + H+ + Phosphatidylglycerophosphate (dioctadecanoyl, n-C18:0) | cytosol | 2.7.8.5 | CN80_RS13680 | -
phosphatidylglycerol phosphate phosphatase (n-C18:0) | H2O + Phosphatidylglycerophosphate (dioctadecanoyl, n-C18:0) -> Phosphatidylglycerol (dioctadecanoyl, n-C18:0) + phosphate | cytosol | 3.1.3.27 | CN80_RS12055 | -
Phosphatidylserine syntase (n-C18:0) | CDP-1,2-dioctadecanoylglycerol + L-serine -> CMP + H+ + phosphatidylserine (dioctadecanoyl, n-C18:0) | cytosol | 2.7.8.8 | - | -
Phosphatidylserine decarboxylase (n-C18:0) | H+ + phosphatidylserine (dioctadecanoyl, n-C18:0) -> CO2 + phosphatidylethanolamine (dioctadecanoyl, n-C18:0) | cytosol | 4.1.1.65 | - | -
Phosphatidate phosphatase (n-C18:0) | H2O + 1,2-dioctadecanoyl-sn-glycerol 3-phosphate -> 1,2-Diacyl-sn-glycerol (dioctadecanoyl, n-C18:0) + phosphate | cytosol | 3.1.3.4 | - | -
diacylglycerol kinase (n-C18:0) | 1,2-Diacyl-sn-glycerol (dioctadecanoyl, n-C18:0) + ATP -> ADP + H+ + 1,2-dioctadecanoyl-sn-glycerol 3-phosphate | cytosol | 2.7.1.107 | CN80_RS08440 | -
1-octadecanoyl-sn-glycerol 3-phosphate O-acyltransferase (n-C18:0) | 1-octadecanoyl-sn-glycerol 3-phosphate + Octadecanoyl-ACP (n-C18:0ACP) -> acyl carrier protein + 1,2-dioctadecanoyl-sn-glycerol 3-phosphate | cytosol | 2.3.1.51 | CN80_RS10465 | -
glycerol-3-phosphate acyltransferase (C18:1) | Glycerol 3-phosphate + cis-octadec-11-enoyl-[acyl-carrier protein] (n-C18:1) -> 1-octadec-11-enoyl-sn-glycerol 3-phosphate + acyl carrier protein | cytosol | 2.3.1.15 | CN80_RS09610 and CN80_RS03760 | -
1-octadec-7-enoyl-sn-glycerol 3-phosphate O-acyltransferase (n-C18:1) | 1-octadec-11-enoyl-sn-glycerol 3-phosphate + cis-octadec-11-enoyl-[acyl-carrier protein] (n-C18:1) -> acyl carrier protein + 1,2-dioctadec-11-enoyl-sn-glycerol 3-phosphate | cytosol | 2.3.1.51 | CN80_RS10465 | -
CDP-diacylglycerol synthetase (n-C18:1) | CTP + H+ + 1,2-dioctadec-11-enoyl-sn-glycerol 3-phosphate -> CDP-1,2-dioctadec-11-enoylglycerol + Diphosphate | cytosol | 2.7.7.41 | CN80_RS04810 | -
Phosphatidylglycerol synthase (n-C18:1) | CDP-1,2-dioctadec-11-enoylglycerol + Glycerol 3-phosphate -> CMP + H+ + Phosphatidylglycerophosphate (dioctadec-11-enoyl, n-C18:1) | cytosol | 2.7.8.5 | CN80_RS13680 | -
phosphatidylglycerol phosphate phosphatase (n-C18:1) | H2O + Phosphatidylglycerophosphate (dioctadec-11-enoyl, n-C18:1) -> Phosphatidylglycerol (dioctadec-11-enoyl, n-C18:1) + phosphate | cytosol | 3.1.3.27 | CN80_RS12055 | -
anteisopentadecanoyl-glycerol-3-phosphate O-acyltransferase | fa4coa,Anteiso-C15:0 CoA Anteisopentadecanoyl-CoA + Glycerol 3-phosphate + H+ -> 1-anteisopentadecanoyl-sn-glycerol 3-phosphate (12-methyl-tetradecanoyl, anteiso-C15) + CoA | cytosol | 2.3.1.15 | CN80_RS09610 and CN80_RS03760 | -
anteisopentadecanoyl-1-acylglycerol-3-phosphate O-acyltransferase | 1-anteisopentadecanoyl-sn-glycerol 3-phosphate (12-methyl-tetradecanoyl, anteiso-C15) + fa4coa,Anteiso-C15:0 CoA Anteisopentadecanoyl-CoA -> CoA + H+ + 1,2-dianteisopentadecanoyl-sn-glycerol 3-phosphate (12-methyl-tetradecanoyl, anteiso-C15) | cytosol | 2.3.1.51 | CN80_RS10465 | -
anteisopentadecanoyl-phosphatidate cytidylyltransferase | CTP + H+ + 1,2-dianteisopentadecanoyl-sn-glycerol 3-phosphate (12-methyl-tetradecanoyl, anteiso-C15) -> CDP-1,2-dianteisopentadecanoylglycerol (12-methyl-tetradecanoyl, anteiso-C15) + Diphosphate | cytosol | 2.7.7.41 | CN80_RS04810 | -
anteisopentadecanoyl-CDPdiacylglycerolsn-glycerol-3-phosphate 3-phosphatidyltransferase | CDP-1,2-dianteisopentadecanoylglycerol (12-methyl-tetradecanoyl, anteiso-C15) + Glycerol 3-phosphate -> CMP + H+ + Phosphatidylglycerophosphate (12-methyl-tetradecanoyl, anteiso-C15) | cytosol | 2.7.8.5 | CN80_RS13680 | -
anteisopentadecanoyl-Phosphatidylglycerophosphate phosphohydrolase | H2O + Phosphatidylglycerophosphate (12-methyl-tetradecanoyl, anteiso-C15) -> Phosphatidylglycerol (12-methyl-tetradecanoyl, anteiso-C15) + phosphate | cytosol | 3.1.3.27 | CN80_RS12055 | -
anteisoheptadecanoyl-glycerol-3-phosphate O-acyltransferase | fa12coa,Anteiso-C17:0 CoA Anteisoheptadecanoyl-CoA + Glycerol 3-phosphate -> 1-anteisoheptadecanoyl-sn-glycerol 3-phosphate (14-methyl-hexadecanoyl, anteiso-C17) + CoA | cytosol | 2.3.1.15 | CN80_RS03760 and CN80_RS09610 | -
anteisoheptadecanoyl-1-acylglycerol-3-phosphate O-acyltransferase | 1-anteisoheptadecanoyl-sn-glycerol 3-phosphate (14-methyl-hexadecanoyl, anteiso-C17) + fa12coa,Anteiso-C17:0 CoA Anteisoheptadecanoyl-CoA -> CoA + 1,2-dianteisoheptadecanoyl-sn-glycerol 3-phosphate (14-methyl-hexadecanoyl, anteiso-C17) | cytosol | 2.3.1.51 | CN80_RS10465 | -
anteisoheptadecanoyl-phosphatidate cytidylyltransferase | CTP + H+ + 1,2-dianteisoheptadecanoyl-sn-glycerol 3-phosphate (14-methyl-hexadecanoyl, anteiso-C17) -> CDP-1,2-dianteisoheptadecanoylglycerol (14-methyl-hexadecanoyl, anteiso-C17) + Diphosphate | cytosol | 2.7.7.41 | CN80_RS04810 | -
anteisoheptadecanoyl-CDPdiacylglycerolsn-glycerol-3-phosphate 3-phosphatidyltransferase | CDP-1,2-dianteisoheptadecanoylglycerol (14-methyl-hexadecanoyl, anteiso-C17) + Glycerol 3-phosphate -> CMP + H+ + Phosphatidylglycerophosphate (14-methyl-hexadecanoyl, anteiso-C17) | cytosol | 2.7.8.5 | CN80_RS13680 | -
anteisoheptadecanoyl-Phosphatidylglycerophosphate phosphohydrolase | H2O + Phosphatidylglycerophosphate (14-methyl-hexadecanoyl, anteiso-C17) -> Phosphatidylglycerol (14-methyl-hexadecanoyl, anteiso-C17) + phosphate | cytosol | 3.1.3.27 | CN80_RS12055 | -
anteisoheptadecanoyl-CDPdiacylglycerol-serine O-phosphatidyltransferase | CDP-1,2-dianteisoheptadecanoylglycerol (14-methyl-hexadecanoyl, anteiso-C17) + L-serine -> CMP + H+ + Phosphatidylserine (14-methyl-hexadecanoyl, anteiso-C17) | cytosol | 2.7.8.8 | - | -
anteisoheptadecanoyl-phosphatidylserine decarboxylase | H+ + Phosphatidylserine (14-methyl-hexadecanoyl, anteiso-C17) -> CO2 + Phosphatidylethanolamine (14-methyl-hexadecanoyl, anteiso-C17) | cytosol | 4.1.1.65 | - | -
anteisoheptadecanoyl-phosphatidic acid phosphatase | H2O + 1,2-dianteisoheptadecanoyl-sn-glycerol 3-phosphate (14-methyl-hexadecanoyl, anteiso-C17) -> 1,2-Dianteisoheptadecanoyl-sn-glycerol + phosphate | cytosol | 3.1.3.4 | - | -
anteisoheptadecanoyl-UDP-glucosyltransferase (monoglucosyl) | 1,2-Dianteisoheptadecanoyl-sn-glycerol + UDPglucose <-> H+ + Monoglucosyl-1,2 dianteisoheptadecanoylglycerol + UDP | cytosol | - | - | -
anteisoheptadecanoyl-UDP-glucosyltransferase (diglucosyl) | Monoglucosyl-1,2 dianteisoheptadecanoylglycerol + UDPglucose <-> Diglucosyl-1,2 dianteisoheptadecanoylglycerol + H+ + UDP | cytosol | - | - | -
anteisoheptadecanoyl-Diacylglycerol kinase | 1,2-Dianteisoheptadecanoyl-sn-glycerol + ATP -> ADP + H+ + 1,2-dianteisoheptadecanoyl-sn-glycerol 3-phosphate (14-methyl-hexadecanoyl, anteiso-C17) | cytosol | 2.7.1.107 | CN80_RS08440 | -
isotetradecanoyl-glycerol-3-phosphate O-acyltransferase | Glycerol 3-phosphate + H+ + fa1coa,Iso-C14:0 CoA Isotetradecanoyl-CoA -> 1-isotetradecanoyl-sn-glycerol 3-phosphate (12-methyl-tridecanoyl, iso-C14) + CoA | cytosol | 2.3.1.15 | CN80_RS03760 and CN80_RS09610 | -
isotetradecanoyl-1-acylglycerol-3-phosphate O-acyltransferase | 1-isotetradecanoyl-sn-glycerol 3-phosphate (12-methyl-tridecanoyl, iso-C14) + fa1coa,Iso-C14:0 CoA Isotetradecanoyl-CoA -> CoA + H+ + 1,2-diisotetradecanoyl-sn-glycerol 3-phosphate (12-methyl-tridecanoyl, iso-C14) | cytosol | 2.3.1.51 | CN80_RS10465 | -
isotetradecanoyl-phosphatidate cytidylyltransferase | CTP + H+ + 1,2-diisotetradecanoyl-sn-glycerol 3-phosphate (12-methyl-tridecanoyl, iso-C14) -> CDP-1,2-diisotetradecanoylglycerol (12-methyl-tridecanoyl, iso-C14) + Diphosphate | cytosol | 2.7.7.41 | CN80_RS04810 | -
isotetradecanoyl-CDPdiacylglycerolsn-glycerol-3-phosphate 3-phosphatidyltransferase | CDP-1,2-diisotetradecanoylglycerol (12-methyl-tridecanoyl, iso-C14) + Glycerol 3-phosphate -> CMP + H+ + Phosphatidylglycerophosphate (12-methyltridecanoyl, iso-C14) | cytosol | 2.7.8.5 | CN80_RS13680 | -
isotetradecanoyl-Phosphatidylglycerophosphate phosphohydrolase | H2O + Phosphatidylglycerophosphate (12-methyltridecanoyl, iso-C14) -> Phosphatidylglycerol (12-methyltridecanoyl, iso-C14) + phosphate | cytosol | 3.1.3.27 | CN80_RS12055 | -
isopentadecanoyl-glycerol-3-phosphate O-acyltransferase | Glycerol 3-phosphate + H+ + fa3coa,Iso-C15:0 CoA Isopentadecanoyl-CoA -> 1-isopentadecanoyl-sn-glycerol 3-phosphate (13-methyl-tetradecanoyl, iso-C15) + CoA | cytosol | 2.3.1.15 | CN80_RS09610 and CN80_RS03760 | -
isopentadecanoyl-1-acylglycerol-3-phosphate O-acyltransferase | 1-isopentadecanoyl-sn-glycerol 3-phosphate (13-methyl-tetradecanoyl, iso-C15) + fa3coa,Iso-C15:0 CoA Isopentadecanoyl-CoA -> CoA + H+ + 1,2-diisopentadecanoyl-sn-glycerol 3-phosphate (13-methyl-tetradecanoyl, iso-C15) | cytosol | 2.3.1.51 | CN80_RS10465 | -
isopentadecanoyl-phosphatidate cytidylyltransferase | CTP + H+ + 1,2-diisopentadecanoyl-sn-glycerol 3-phosphate (13-methyl-tetradecanoyl, iso-C15) -> CDP-1,2-diisopentadecanoylglycerol (13-methyl-tetradecanoyl, iso-C15) + Diphosphate | cytosol | 2.7.7.41 | CN80_RS04810 | -
isopentadecanoyl-CDPdiacylglycerolsn-glycerol-3-phosphate 3-phosphatidyltransferase | CDP-1,2-diisopentadecanoylglycerol (13-methyl-tetradecanoyl, iso-C15) + Glycerol 3-phosphate -> CMP + H+ + Phosphatidylglycerophosphate (13-methyltetradecanoyl, iso-C15) | cytosol | 2.7.8.5 | CN80_RS13680 | -
isopentadecanoyl-Phosphatidylglycerophosphate phosphohydrolase | H2O + Phosphatidylglycerophosphate (13-methyltetradecanoyl, iso-C15) -> Phosphatidylglycerol (13-methyltetradecanoyl, iso-C15) + phosphate | cytosol | 3.1.3.27 | CN80_RS12055 | -
isohexadecanoyl-glycerol-3-phosphate O-acyltransferase | Glycerol 3-phosphate + H+ + fa6coa,Iso-C16:0 CoA Isohexadecanoyl-CoA -> 1-isohexadecanoyl-sn-glycerol 3-phosphate (14-methyl-pentadecanoyl, iso-C16) + CoA | cytosol | 2.3.1.15 | CN80_RS03760 and CN80_RS09610 | -
isohexadecanoyl-1-acylglycerol-3-phosphate O-acyltransferase | 1-isohexadecanoyl-sn-glycerol 3-phosphate (14-methyl-pentadecanoyl, iso-C16) + fa6coa,Iso-C16:0 CoA Isohexadecanoyl-CoA -> CoA + H+ + 1,2-diisohexadecanoyl-sn-glycerol 3-phosphate (14-methyl-pentadecanoyl, iso-C16) | cytosol | 2.3.1.51 | CN80_RS10465 | -
isohexadecanoyl-phosphatidate cytidylyltransferase | CTP + H+ + 1,2-diisohexadecanoyl-sn-glycerol 3-phosphate (14-methyl-pentadecanoyl, iso-C16) -> CDP-1,2-diisohexadecanoylglycerol (14-methyl-pentadecanoyl, iso-C16) + Diphosphate | cytosol | 2.7.7.41 | CN80_RS04810 | -
isohexadecanoyl-CDPdiacylglycerolsn-glycerol-3-phosphate 3-phosphatidyltransferase | CDP-1,2-diisohexadecanoylglycerol (14-methyl-pentadecanoyl, iso-C16) + Glycerol 3-phosphate -> CMP + H+ + Phosphatidylglycerophosphate (14-methylpentadecanoyl, iso-C16) | cytosol | 2.7.8.5 | CN80_RS13680 | -
isohexadecanoyl-Phosphatidylglycerophosphate phosphohydrolase | H2O + Phosphatidylglycerophosphate (14-methylpentadecanoyl, iso-C16) -> Phosphatidylglycerol (14-methylpentadecanoyl, iso-C16) + phosphate | cytosol | 3.1.3.27 | CN80_RS12055 | -
isoheptadecanoyl-glycerol-3-phosphate O-acyltransferase | Glycerol 3-phosphate + fa11coa, Iso-C17:0 CoA Isoheptadecanoyl-CoA -> 1-isoheptadecanoyl-sn-glycerol 3-phosphate (15-methyl-hexadecanoyl, iso-C17) + CoA | cytosol | 2.3.1.15 | CN80_RS03760 and CN80_RS09610 | -
isoheptadecanoyl-1-acylglycerol-3-phosphate O-acyltransferase | 1-isoheptadecanoyl-sn-glycerol 3-phosphate (15-methyl-hexadecanoyl, iso-C17) + fa11coa, Iso-C17:0 CoA Isoheptadecanoyl-CoA -> CoA + 1,2-diisoheptadecanoyl-sn-glycerol 3-phosphate (15-methyl-hexadecanoyl, iso-C17) | cytosol | 2.3.1.51 | CN80_RS10465 | -
isoheptadecanoyl-phosphatidate cytidylyltransferase | CTP + H+ + 1,2-diisoheptadecanoyl-sn-glycerol 3-phosphate (15-methyl-hexadecanoyl, iso-C17) -> CDP-1,2-diisoheptadecanoylglycerol (15-methyl-hexadecanoyl, iso-C17) + Diphosphate | cytosol | 2.7.7.41 | CN80_RS04810 | -
isoheptadecanoyl-CDPdiacylglycerolsn-glycerol-3-phosphate 3-phosphatidyltransferase | CDP-1,2-diisoheptadecanoylglycerol (15-methyl-hexadecanoyl, iso-C17) + Glycerol 3-phosphate -> CMP + H+ + Phosphatidylglycerophosphate (15-methyl-hexadecanoyl, iso-C17) | cytosol | 2.7.8.5 | CN80_RS13680 | -
isoheptadecanoyl-Phosphatidylglycerophosphate phosphohydrolase | H2O + Phosphatidylglycerophosphate (15-methyl-hexadecanoyl, iso-C17) -> Phosphatidylglycerol (15-methyl-hexadecanoyl, iso-C17) + phosphate | cytosol | 3.1.3.27 | CN80_RS12055 | -
isoheptadecanoyl-CDPdiacylglycerol-serine O-phosphatidyltransferase | CDP-1,2-diisoheptadecanoylglycerol (15-methyl-hexadecanoyl, iso-C17) + L-serine -> CMP + H+ + Phosphatidylserine (15-methyl-hexadecanoyl, iso-C17) | cytosol | 2.7.8.8 | - | -
isoheptadecanoyl-phosphatidylserine decarboxylase | H+ + Phosphatidylserine (15-methyl-hexadecanoyl, iso-C17) -> CO2 + Phosphatidylethanolamine (15-methyl-hexadecanoyl, iso-C17) | cytosol | 4.1.1.65 | - | -
isoheptadecanoyl-phosphatidic acid phosphatase | H2O + 1,2-diisoheptadecanoyl-sn-glycerol 3-phosphate (15-methyl-hexadecanoyl, iso-C17) -> 1,2-Diisoheptadecanoyl-sn-glycerol + phosphate | cytosol | 3.1.3.4 | - | -
isoheptadecanoyl-Diacylglycerol kinase | 1,2-Diisoheptadecanoyl-sn-glycerol + ATP -> ADP + H+ + 1,2-diisoheptadecanoyl-sn-glycerol 3-phosphate (15-methyl-hexadecanoyl, iso-C17) | cytosol | 2.7.1.107 | CN80_RS08440 | -
glycerol-3-phosphate cytidylyltransferase | CTP + Glycerol 3-phosphate + H+ -> CDPglycerol + Diphosphate | cytosol | 2.7.7.39 | - | -
Glycerol-3-Phosphate Dehydrogenase (NAD) | Glycerol 3-phosphate + NAD+ <-> Dihydroxyacetone phosphate + H+ + NADH | cytosol | 1.1.1.94 | CN80_RS13035 | -
glycerol-3-phosphate dehydrogenase (NADP) | Glycerol 3-phosphate + NADP+ -> Dihydroxyacetone phosphate + H+ + NADPH | cytosol | 1.1.1.94 | CN80_RS13035 | -
glycerol 3 phosphate oxidase | Glycerol 3-phosphate + O2 -> Dihydroxyacetone phosphate + Hydrogen peroxide | cytosol | 1.1.3.21 | CN80_RS13485 | -
apolipoprotein N acyl transferase | Acetyl-CoA + H2O + 2,3,4,5-Tetrahydrodipicolinate <-> N Acetyl L 2 amino 6 oxopimelate + CoA | cytosol | 2.3.1.- | 760803.3.21.peg | -
diacylglycerol kinase (n-C12:0) | 1,2-Diacyl-sn-glycerol (didodecanoyl, n-C12:0) + ATP -> ADP + H+ + 1,2-didodecanoyl-sn-glycerol 3-phosphate | cytosol | 2.7.1.107 | CN80_RS08440 | -
diacylglycerol kinase (n-C14:0) | 1,2-Diacyl-sn-glycerol (ditetradecanoyl, n-C14:0) + ATP -> ADP + H+ + 1,2-ditetradecanoyl-sn-glycerol 3-phosphate | cytosol | 2.7.1.107 | CN80_RS08440 | -
diacylglycerol kinase (n-C14:1) | 1,2-Diacyl-sn-glycerol (ditetradec-7-enoyl, n-C14:1) + ATP -> ADP + H+ + 1,2-ditetradec-7-enoyl-sn-glycerol 3-phosphate | cytosol | 2.7.1.107 | CN80_RS08440 | -
diacylglycerol kinase (n-C16:0) | 1,2-Diacyl-sn-glycerol (dihexadecanoyl, n-C16:0) + ATP -> ADP + H+ + 1,2-dihexadecanoyl-sn-glycerol 3-phosphate | cytosol | 2.7.1.107 | CN80_RS08440 | -
diacylglycerol kinase (n-C16:1) | 1,2-Diacyl-sn-glycerol (dihexadec-9-enoyl, n-C16:1) + ATP -> ADP + H+ + 1,2-dihexadec-9-enoyl-sn-glycerol 3-phosphate | cytosol | 2.7.1.107 | CN80_RS08440 | -
diacylglycerol kinase (n-C18:1) | 1,2-Diacyl-sn-glycerol (dioctadec-11-enoyl, n-C18:1) + ATP -> ADP + H+ + 1,2-dioctadec-11-enoyl-sn-glycerol 3-phosphate | cytosol | 2.7.1.107 | CN80_RS08440 | -
Glycerophosphodiester Phosphodiesterase (Glycerophosphocholine) | sn-Glycero-3-phosphocholine + H2O -> Choline + Glycerol 3-phosphate + H+ | cytosol | 3.1.4.2, 3.1.4.46 | CN80_RS08570 | -
Glycerophosphodiester phosphodiesterase (Glycerophosphoethanolamine) | sn-Glycero-3-phosphoethanolamine + H2O -> Ethanolamine + Glycerol 3-phosphate + H+ | cytosol | 3.1.4.46 | CN80_RS08570 | -
Glycerophosphodiester phosphodiesterase (Glycerophosphoglycerol) | Glycerophosphoglycerol + H2O -> Glycerol 3-phosphate + Glycerol + H+ | cytosol | 3.1.4.46 | CN80_RS08570 | -
anteisopentadecanoyl-Diacylglycerol kinase | 1,2-Dianteisopentadecanoyl-sn-glycerol + ATP -> ADP + H+ + 1,2-dianteisopentadecanoyl-sn-glycerol 3-phosphate (12-methyl-tetradecanoyl, anteiso-C15) | cytosol | 2.7.1.107 | CN80_RS08440 | -
isohexadecanoyl-Diacylglycerol kinase | 1,2-Diisohexadecanoyl-sn-glycerol + ATP -> ADP + H+ + 1,2-diisohexadecanoyl-sn-glycerol 3-phosphate (14-methyl-pentadecanoyl, iso-C16) | cytosol | 2.7.1.107 | CN80_RS08440 | -
isopentadecanoyl-Diacylglycerol kinase | 1,2-Diisopentadecanoyl-sn-glycerol + ATP -> ADP + H+ + 1,2-diisopentadecanoyl-sn-glycerol 3-phosphate (13-methyl-tetradecanoyl, iso-C15) | cytosol | 2.7.1.107 | CN80_RS08440 | -
isotetradecanoyl-Diacylglycerol kinase | 1,2-Diisotetradecanoyl-sn-glycerol + ATP -> ADP + H+ + 1,2-diisotetradecanoyl-sn-glycerol 3-phosphate (12-methyl-tridecanoyl, iso-C14) | cytosol | 2.7.1.107 | CN80_RS08440 | -

Subsystem: Glycerophospholipid metabolism